Lipopolysaccharide biosynthesis in Escherichia coli P0299917 2
Subsystem of AGORA2 Escherichia coli P0299917 2, a genome-scale metabolic model of Escherichia coli P0299917 2, version 2.01. It holds 30 reactions and 21 genes.

1. 3-deoxy-D-manno-octulosonic-acid 8-phosphate synthease, reversible, EC 2.5.1.55
   D-Arabinose 5-phosphate + H2O + Phosphoenolpyruvate <=> 3-Deoxy-D-manno-octulosonate 8-phosphate + phosphate  (cytosol)
   Genes: ECP02999172_RS07690

2. 3-deoxy-manno-octulosonate-8-phosphatase, EC 3.1.3.45
   H2O + 3-Deoxy-D-manno-octulosonate 8-phosphate => 3-Deoxy-D-manno-2-octulosonate + phosphate  (cytosol)
   Genes: ECP02999172_RS18300

3. 3-deoxy-manno-octulosonate cytidylyltransferase, EC 2.7.7.38
   CTP + 3-Deoxy-D-manno-2-octulosonate => CMP-3-deoxy-D-manno-octulosonate + Diphosphate  (cytosol)
   Genes: ECP02999172_RS05690

4. 3-deoxy-D-manno-octulosonic acid transferase, EC 2.4.99.13
   CMP-3-deoxy-D-manno-octulosonate + KDO-lipid IV(A) <=> CMP + H+ + KDO(2)-lipid IV(A)  (cytosol)

5. Endotoxin Synthesis (lauroyl transferase), EC 2.3.1.-
   Dodecanoyl-ACP (n-C12:0ACP) + KDO(2)-lipid IV(A) => acyl carrier protein + KDO(2)-lipid IV(A) with laurate  (cytosol)
   Genes: ECP02999172_RS11265 or ECP02999172_RS13855 or ECP02999172_RS06965 or ECP02999172_RS24780

6. Endotoxin Synthesis (myristoyl transferase), EC 2.3.1.-
   KDO(2)-lipid IV(A) with laurate + Myristoyl-ACP (n-C14:0ACP) => acyl carrier protein + KDO(2)-lipid (A)  (cytosol)

7. heptosyltransferase I (LPS core synthesis), EC 2.4.1.-
   ADP-L-glycero-D-manno-heptose + KDO(2)-lipid (A) => ADP + H+ + heptosyl-kdo2-lipidA  (cytosol)
   Genes: ECP02999172_RS20430

8. heptosyltransferase II (LPS core synthesis), EC 2.4.1.-
   ADP-L-glycero-D-manno-heptose + heptosyl-kdo2-lipidA => ADP + H+ + heptosyl-heptosyl-kdo2-lipidA  (cytosol)
   Genes: ECP02999172_RS20425

9. LPS heptose kinase I (LPS core synthesis), EC 2.7.1.166
   ATP + heptosyl-heptosyl-kdo2-lipidA => ADP + H+ + phospho-heptosyl-heptosyl-kdo2-lipidA  (cytosol)
   Genes: ECP02999172_RS20465

10. heptosyltransferase III (LPS core synthesis), EC 2.4.1.-
   ADP-L-glycero-D-manno-heptose + phospho-heptosyl-heptosyl-kdo2-lipidA => ADP + H+ + heptosyl-phospho-heptosyl-heptosyl-kdo2-lipidA  (cytosol)
   Genes: ECP02999172_RS20475

11. LPS heptose kinase II (LPS core synthesis), EC 2.7.1.167
   ATP + heptosyl-phospho-heptosyl-heptosyl-kdo2-lipidA => ADP + H+ + phospho-heptosyl-phospho-heptosyl-heptosyl-kdo2-lipidA  (cytosol)
   Genes: ECP02999172_RS20450

12. 3-deoxy-D-manno-octulosonic acid transferase III (LPS core biosynthesis), EC 2.4.99.12
   CMP-3-deoxy-D-manno-octulosonate + phospho-heptosyl-phospho-heptosyl-heptosyl-kdo2-lipidA => CMP + H+ + kdo-phospho-heptosyl-phospho-heptosyl-heptosyl-kdo2-lipidA  (cytosol)

13. rhamnosyltransferase I (LPS core biosynthesis), EC 2.4.1.-
   dTDP-L-rhamnose + kdo-phospho-heptosyl-phospho-heptosyl-heptosyl-kdo2-lipidA => dTDP + H+ + inner core oligosaccharide lipid A (E coli)  (cytosol)

14. glucosyltransferase I (LPS core synthesis), EC 2.4.1.-
   inner core oligosaccharide lipid A (E coli) + UDPglucose => glucosyl-inner core oligosaccharide lipid A + H+ + UDP  (cytosol)
   Genes: ECP02999172_RS20470

15. galactosyltransferase I (LPS core synthesis), EC 2.4.1.-
   glucosyl-inner core oligosaccharide lipid A + UDPglucose => galactosyl-glucosyl-inner core oligosaccharide lipid A + H+ + UDP  (cytosol)

16. glucosyltransferase II (LPS core synthesis), EC 2.4.1.-
   galactosyl-glucosyl-inner core oligosaccharide lipid A + UDPglucose => glucosyl-galactosyl-glucosyl-inner core oligosaccharide lipid A + H+ + UDP  (cytosol)

17. glucosyltransferase III (LPS core synthesis), EC 2.4.1.-
   glucosyl-galactosyl-glucosyl-inner core oligosaccharide lipid A + UDPglucose => glucosyl-glucosyl-galactosyl-glucosyl-inner core oligosaccharide lipid A + H+ + UDP  (cytosol)
   Genes: ECP02999172_RS20445

18. heptosyltransferase IV (LPS core synthesis), EC 2.4.1.56
   ADP-L-glycero-D-manno-heptose + glucosyl-glucosyl-galactosyl-glucosyl-inner core oligosaccharide lipid A => ADP + core oligosaccharide lipid A + H+  (cytosol)

19. 3-deoxy-D-manno-octulosonic acid transferase, EC 2.4.99.12
   CMP-3-deoxy-D-manno-octulosonate + 2,3,23-Tetrakis(beta-hydroxymyristoyl)-D-glucosaminyl-1,6-beta-D-glucosamine 1,4-bisphosphate => CMP + H+ + KDO-lipid IV(A)  (cytosol)

20. sedoheptulose 7-phosphate isomerase (reversible), EC 5.3.1.-
   Sedoheptulose 7-phosphate <=> D-Glycero-D-manno-heptose 7-phosphate  (cytosol)

21. D-glycero-D-manno-heptose 7-phosphate kinase, EC 2.7.1.167, 2.7.7.70
   ATP + D-Glycero-D-manno-heptose 7-phosphate => ADP + D-Glycero-D-manno-heptose 1,7-bisphosphate + H+  (cytosol)

22. D-glycero-D-manno-heptose 1,7-bisphosphate phosphatase, EC 3.1.3.82, 3.1.3.83
   D-Glycero-D-manno-heptose 1,7-bisphosphate + H2O => D-Glycero-D-manno-heptose 1-phosphate + phosphate  (cytosol)
   Genes: ECP02999172_RS01010

23. D-glycero-D-manno-hepose 1-phosphate adenyltransferase, EC 2.7.1.167, 2.7.7.70
   ATP + D-Glycero-D-manno-heptose 1-phosphate + H+ => ADP-D-glycero-D-manno-heptose + Diphosphate  (cytosol)

24. ADP-D-glycero-D-manno-heptose epimerase, EC 5.1.3.20
   ADP-D-glycero-D-manno-heptose => ADP-L-glycero-D-manno-heptose  (cytosol)
   Genes: ECP02999172_RS20420

25. dTDP-4-dehydrorhamnose reductase, reversible, EC 1.1.1.133
   dTDP-4-dehydro-6-deoxy-L-mannose(2-) + H+ + NADPH <=> dTDP-L-rhamnose + NADP+  (cytosol)

26. UDP-3-O-acetylglucosamine deacetylase, EC 3.5.1.108
   H2O + UDP-3-O-(3-hydroxytetradecanoyl)-N-acetylglucosamine => Acetate + UDP-3-O-(3-hydroxytetradecanoyl)-D-glucosamine  (cytosol)
   Genes: ECP02999172_RS00465

27. UDP-3-O-(3-hydroxymyristoyl)glucosamine acyltransferase, EC 2.3.1.191
   (R)-3-Hydroxytetradecanoyl-[acyl-carrier protein] + UDP-3-O-(3-hydroxytetradecanoyl)-D-glucosamine => acyl carrier protein + H+ + UDP-2,3-bis(3-hydroxytetradecanoyl)glucosamine  (cytosol)
   Genes: ECP02999172_RS00885

28. Lipid A disaccaride synthase, EC 2.4.1.182
   2,3-Bis(3-hydroxytetradecanoyl)-beta-D-glucosaminyl 1-phosphate + UDP-2,3-bis(3-hydroxytetradecanoyl)glucosamine => H+ + Lipid A Disaccharide + UDP  (cytosol)
   Genes: ECP02999172_RS00900

29. Tetraacyldisaccharide 4kinase, EC 2.7.1.130
   ATP + Lipid A Disaccharide => ADP + H+ + 2,3,23-Tetrakis(beta-hydroxymyristoyl)-D-glucosaminyl-1,6-beta-D-glucosamine 1,4-bisphosphate  (cytosol)
   Genes: ECP02999172_RS05675

30. UDP-sugar hydrolase, EC 3.6.1.45
   H2O + UDP-2,3-bis(3-hydroxytetradecanoyl)glucosamine => 2 H+ + 2,3-Bis(3-hydroxytetradecanoyl)-beta-D-glucosaminyl 1-phosphate + UMP  (cytosol)
   Genes: ECP02999172_RS02915